# Cardiolipin Biosynthesis CL(a-13:0/22:0/i-22:0/a-25:0) (SMP0253280)

Organism: Homo sapiens
Category: Metabolite Pathway / Metabolic

## Summary
Cardiolipin (CL) is an important component of the inner mitochondrial membrane where it constitutes about 20% of the total lipid composition. It is essential for the optimal function of numerous enzymes that are involved in mitochondrial energy metabolism (Wikipedia). Cardiolipin biosynthesis occurs mainly in the mitochondria, but there also exists an alternative synthesis route for CDP-diacylglycerol that takes place in the endoplasmic reticulum. This second route may supplement this pathway. All membrane-localized enzymes are coloured dark green in the image. First, dihydroxyacetone phosphate (or glycerone phosphate) from glycolysis is used by the cytosolic enzyme glycerol-3-phosphate dehydrogenase [NAD(+)] to synthesize sn-glycerol 3-phosphate. Second, the mitochondrial outer membrane enzyme glycerol-3-phosphate acyltransferase esterifies an acyl-group to the sn-1 position of sn-glycerol 3-phosphate to form 1-acyl-sn-glycerol 3-phosphate (lysophosphatidic acid or LPA). Third, the enzyme 1-acyl-sn-glycerol-3-phosphate acyltransferase converts LPA into phosphatidic acid (PA or 1,2-diacyl-sn-glycerol 3-phosphate) by esterifying an acyl-group to the sn-2 position of the glycerol backbone. PA is then transferred to the inner mitochondrial membrane to continue cardiolipin synthesis. Fourth, magnesium-dependent phosphatidate cytidylyltransferase catalyzes the conversion of PA into CDP-diacylglycerol. Fifth, CDP-diacylglycerol--glycerol-3-phosphate 3-phosphatidyltransferase synthesizes phosphatidylglycerophosphate (PGP). Sixth, phosphatidylglycerophosphatase and protein-tyrosine phosphatase dephosphorylates PGP to form phosphatidylglycerol (PG). Last, cardiolipin synthase catalyzes the synthesis of cardiolipin by transferring a phosphatidyl group from a second CDP-diacylglycerol to PG. It requires a divalent metal cation cofactor.

## References
PMID 16678169, PMID 21173190, PMID 22409430, PMID 16460752, PMID 24549054, PMID 7772607, PMID 14702039, PMID 17974005